MetaCyc:L-proline biosynthesis I (from L-glutamate) in Arabidopsis thaliana
Subsystem of Model Exported from COBRA Toolbox (emilpaulitz/PCM), a genome-scale metabolic model of Arabidopsis thaliana. It holds 3 reactions.

1. ATP:L-glutamate 5-phosphotransferase (R00239), EC 2.7.2.11
   Adenosine 5-triphosphate + Glutamate + 2 H+, proton => Adenosine 5-diphosphate + L-gamma-glutamyl  (chloroplast)
   Rhea 14877, 14878; KEGG R00239; MetaNetX MNXR100277

2. L-glutamate-5-semialdehyde:NADP+ 5-oxidoreductase (phosphorylating) (R03313), EC 1.2.1.41
   Nicotinamide adenine dinucleotide phosphate - reduced + L-gamma-glutamyl => Nicotinamide adenine dinucleotide phosphate + Orthophosphate + H+, proton + L-glutamic  (chloroplast)
   Rhea 19541, 19542; KEGG R03313; MetaNetX MNXR99896

3. (spontaneous) (R03314)
   L-glutamic <=> H2O, water + H+, proton + (S)-1-pyrroline-5-carboxylate  (chloroplast)
   Rhea 28234, 28235; KEGG R03314; MetaNetX MNXR153703